One subsystem of Path2Models BMID000000142163, a genome-scale metabolic model of Turneriella parva (strain ATCC BAA-1111 / DSM 21527 / NCTC 11395 / H): 6 reactions and 9 genes.
The model assigns no subsystems; reactions are grouped by the KEGG pathway of their KEGG reaction, so a group may be only a fragment of its pathway. Arrows are two-way because the pipeline did not curate directions.

1. UDP-N-acetylmuramoyl-L-alanine:D-glutamate ligase(ADP-forming), EC 6.3.2.9
   H(+) + ADP + phosphate + UDP-N-acetylmuramoyl-L-alanyl-D-glutamate(4-) <=> UDP-N-acetylmuramoyl-L-alaninate(3-) + ATP + D-glutamate  (intracellular)
   Genes: Turpa_2845

2. glutamate racemase, EC 5.1.1.3
   L-glutamate <=> D-glutamate  (intracellular)
   Genes: Turpa_0263

3. UDP-N-acetylmuramate:L-alanine ligase (ADP-forming), EC 6.3.2.8
   H(+) + UDP-N-acetylmuramoyl-L-alaninate(3-) + ADP + phosphate <=> ATP + L-alanine zwitterion + UDP-N-acetyl-alpha-D-muramate  (intracellular)
   Genes: Turpa_1796

4. L-Glutamine amidohydrolase, EC 1.4.1.13, 1.4.7.1, 3.5.1.2, 3.5.1.38, 4.3.3.6, 6.3.5.4, 6.3.5.5
   H2O + L-glutamine zwitterion <=> NH4(+) + L-glutamate  (intracellular)
   Genes: Turpa_3747 or Turpa_3989

5. L-glutamate:NAD+ oxidoreductase (deaminating), EC 1.4.1.2, 1.4.1.3, 1.4.1.4
   H2O + NAD(+) + L-glutamate <=> H(+) + NADH(2-) + NH4(+) + 2-oxoglutarate  (intracellular)
   Genes: Turpa_1849 or Turpa_0113 or Turpa_0898 or Turpa_0899

6. L-Glutamate:NADP+ oxidoreductase (deaminating), EC 1.4.1.13, 1.4.1.2, 1.4.1.3, 1.4.1.4
   H2O + NADP(+) + L-glutamate <=> H(+) + NH4(+) + 2-oxoglutarate + NADPH  (intracellular)
   Genes: Turpa_1849 or Turpa_0113 or Turpa_0898 or Turpa_0899

Subsystem: D-Glutamine and D-glutamate metabolism